2-Oxocarboxylic acid metabolism - Macadamia integrifolia (macadamia nut)
KEGG pathway ming01210
Organism: Macadamia integrifolia (macadamia nut) (Eukaryotes > Plants > Eudicots > Protea family)
Genes are placed on KEGG's reference pathway by orthology. The organism may not use every step.
Class: Pathway map

2-Oxocarboxylic acids, also called 2-oxo acids and alpha-keto acids, are the most elementary set of metabolites that includes pyruvate (2-oxopropanoate), 2-oxobutanoate, oxaloacetate (2-oxosuccinate) and 2-oxoglutarate. This diagram illustrates the architecture of chain extension and modification reaction modules for 2-oxocarboxylic acids. The chain extension module RM001 is a tricarboxylic pathway where acetyl-CoA derived carbon is used to extend the chain length by one. The chain modification modules RM002 (including RM032) and RM033, together with a reductive amination step (RC00006 or RC00036), generate basic and branched-chain amino acids, respectively. The modification module RM030 is used in the biosynthesis of glucosinolates, a class of plant secondary metabolites, for conversion to oxime followed by addition of thio-glucose moiety. Furthermore, the chain extension from 2-oxoadipate to 2-oxosuberate is followed by coenzyme B biosynthesis in methonogenic archaea.

Valine/isoleucine biosynthesis, pyruvate => valine / 2-oxobutanoate => isoleucine (module M00019, complete in this genome)
(1) Pyruvate => (S)-2-Acetolactate. (S)-2-Acetolactate + CO2 <=> 2 Pyruvate (R00226, EC 2.2.1.6). Catalysed by acetolactate synthase I/II/III large subunit: 122069232, 122079464; acetolactate synthase I/III small subunit: 122085247.
(2) (S)-2-Acetolactate <=> 3-Hydroxy-3-methyl-2-oxobutanoic acid (R05071, EC 1.1.1.86). Catalysed by ketol-acid reductoisomerase: 122058669, 122094170.
(3) 3-Hydroxy-3-methyl-2-oxobutanoic acid => (R)-2,3-Dihydroxy-3-methylbutanoate. (R)-2,3-Dihydroxy-3-methylbutanoate + NADP+ <=> 3-Hydroxy-3-methyl-2-oxobutanoic acid + NADPH + H+ (R04440, EC 1.1.1.86). Catalysed by ketol-acid reductoisomerase: 122058669, 122094170.
  Alternative to steps 2-3: (S)-2-Acetolactate => (R)-2,3-Dihydroxy-3-methylbutanoate. (R)-2,3-Dihydroxy-3-methylbutanoate + NADP+ <=> (S)-2-Acetolactate + NADPH + H+ (R04439, EC 1.1.1.86). Catalysed by ketol-acid reductoisomerase: 122058669, 122094170.
(4) (R)-2,3-Dihydroxy-3-methylbutanoate => 3-Methyl-2-oxobutanoic acid. (R)-2,3-Dihydroxy-3-methylbutanoate <=> 3-Methyl-2-oxobutanoic acid + H2O (R04441, EC 4.2.1.9). Catalysed by dihydroxy-acid dehydratase: 122059748, 122090473.
(5) 3-Methyl-2-oxobutanoic acid <=> L-Valine. L-Valine + 2-Oxoglutarate <=> 3-Methyl-2-oxobutanoic acid + L-Glutamate (R01214, EC 2.6.1.42). Catalysed by branched-chain amino acid aminotransferase: 122065004, 122066127, 122071864, 122087601.
(6) New starting compound: 2-Oxobutanoate => (S)-2-Aceto-2-hydroxybutanoate. Pyruvate + 2-Oxobutanoate <=> (S)-2-Aceto-2-hydroxybutanoate + CO2 (R08648, EC 2.2.1.6). Catalysed by acetolactate synthase I/II/III large subunit: 122069232, 122079464; acetolactate synthase I/III small subunit: 122085247.
(7) (S)-2-Aceto-2-hydroxybutanoate <=> (R)-3-Hydroxy-3-methyl-2-oxopentanoate (R05069, EC 1.1.1.86). Catalysed by ketol-acid reductoisomerase: 122058669, 122094170.
(8) (R)-3-Hydroxy-3-methyl-2-oxopentanoate => (R)-2,3-Dihydroxy-3-methylpentanoate. (R)-2,3-Dihydroxy-3-methylpentanoate + NADP+ <=> (R)-3-Hydroxy-3-methyl-2-oxopentanoate + NADPH + H+ (R05068, EC 1.1.1.86). Catalysed by ketol-acid reductoisomerase: 122058669, 122094170.
(9) (R)-2,3-Dihydroxy-3-methylpentanoate => (S)-3-Methyl-2-oxopentanoic acid. (R)-2,3-Dihydroxy-3-methylpentanoate <=> (S)-3-Methyl-2-oxopentanoic acid + H2O (R05070, EC 4.2.1.9). Catalysed by dihydroxy-acid dehydratase: 122059748, 122090473.
(10) (S)-3-Methyl-2-oxopentanoic acid <=> L-Isoleucine. L-Isoleucine + 2-Oxoglutarate <=> (S)-3-Methyl-2-oxopentanoic acid + L-Glutamate (R02199, EC 2.6.1.42). Catalysed by branched-chain amino acid aminotransferase: 122065004, 122066127, 122071864, 122087601.

Citrate cycle, first carbon oxidation, oxaloacetate => 2-oxoglutarate (module M00010, complete in this genome)
(1) Oxaloacetate + Acetyl-CoA => Citrate. Citrate + CoA <=> Acetyl-CoA + H2O + Oxaloacetate (R00351, EC 2.3.3.1). Catalysed by citrate synthase: 122061916, 122069699.
(2) Citrate => Isocitrate. Citrate <=> cis-Aconitate + H2O (R01325, EC 4.2.1.3). Catalysed by aconitate hydratase: 122080902, 122088916, 122094119. Then: Isocitrate <=> cis-Aconitate + H2O (R01900, EC 4.2.1.3). Catalysed by aconitate hydratase: 122080902, 122088916, 122094119. Alternatively: Citrate <=> Isocitrate (R01324, EC 4.2.1.3). Catalysed by aconitate hydratase: 122080902, 122088916, 122094119.
(3) Isocitrate => 2-Oxoglutarate. Isocitrate + NADP+ <=> Oxalosuccinate + NADPH + H+ (R01899, EC 1.1.1.42). Catalysed by isocitrate dehydrogenase: 122080027, 122089123. Then: Oxalosuccinate <=> 2-Oxoglutarate + CO2 (R00268, EC 1.1.1.42). Catalysed by isocitrate dehydrogenase: 122080027, 122089123. Alternatively: Isocitrate + NADP+ <=> 2-Oxoglutarate + CO2 + NADPH + H+ (R00267, EC 1.1.1.42). Catalysed by isocitrate dehydrogenase: 122080027, 122089123. Alternatively: Isocitrate + NAD+ <=> 2-Oxoglutarate + CO2 + NADH + H+ (R00709, EC 1.1.1.41). Catalysed by isocitrate dehydrogenase (NAD+): 122062451, 122087641, 122089084, 122094688.

Ornithine biosynthesis, glutamate => ornithine (module M00028, complete in this genome)
(1) L-Glutamate => N-Acetyl-L-glutamate. Acetyl-CoA + L-Glutamate <=> CoA + N-Acetyl-L-glutamate (R00259, EC 2.3.1.1). Catalysed by glutamate N-acetyltransferase / amino-acid N-acetyltransferase: 122087172; amino-acid N-acetyltransferase: 122084306, 122084363.
(2) N-Acetyl-L-glutamate => N-Acetyl-L-glutamate 5-phosphate. ATP + N-Acetyl-L-glutamate <=> ADP + N-Acetyl-L-glutamate 5-phosphate (R02649, EC 2.7.2.8). Catalysed by acetylglutamate kinase: 122057418, 122080163.
(3) N-Acetyl-L-glutamate 5-phosphate => N-Acetyl-L-glutamate 5-semialdehyde. N-Acetyl-L-glutamate 5-semialdehyde + Orthophosphate + NADP+ <=> N-Acetyl-L-glutamate 5-phosphate + NADPH + H+ (R03443, EC 1.2.1.38). Catalysed by N-acetyl-gamma-glutamyl-phosphate reductase: 122073322, 122083845.
(4) N-Acetyl-L-glutamate 5-semialdehyde => N-Acetylornithine. N-Acetylornithine + 2-Oxoglutarate <=> N-Acetyl-L-glutamate 5-semialdehyde + L-Glutamate (R02283, EC 2.6.1.11). Catalysed by acetylornithine aminotransferase: 122058891, 122094010.
(5) N-Acetylornithine => L-Ornithine. N-Acetylornithine + H2O <=> Acetate + L-Ornithine (R00669, EC 3.5.1.14, 3.5.1.16). Catalysed by acetylornithine deacetylase: 122069294, 122073147; aminoacylase: 122073972, 122073974, 122075255, 122084700. Alternatively: N-Acetylornithine + L-Glutamate <=> L-Ornithine + N-Acetyl-L-glutamate (R02282, EC 2.3.1.35). Catalysed by glutamate N-acetyltransferase / amino-acid N-acetyltransferase: 122087172.

Leucine biosynthesis, 2-oxoisovalerate => 2-oxoisocaproate (module M00432, complete in this genome)
(1) 3-Methyl-2-oxobutanoic acid + Acetyl-CoA => alpha-Isopropylmalate. alpha-Isopropylmalate + CoA <=> Acetyl-CoA + 3-Methyl-2-oxobutanoic acid + H2O (R01213, EC 2.3.3.13). Catalysed by 2-isopropylmalate synthase: 122063201, 122068882, 122082591, 122091465.
(2) alpha-Isopropylmalate => (2R,3S)-3-Isopropylmalate. alpha-Isopropylmalate <=> 2-Isopropylmaleate + H2O (R03968, EC 4.2.1.33). Catalysed by 3-isopropylmalate/(R)-2-methylmalate dehydratase large subunit: 122077108; 3-isopropylmalate/(R)-2-methylmalate dehydratase small subunit: 122080788, 122083292, 122093619. Then: (2R,3S)-3-Isopropylmalate <=> 2-Isopropylmaleate + H2O (R04001, EC 4.2.1.33). Catalysed by 3-isopropylmalate/(R)-2-methylmalate dehydratase large subunit: 122077108; 3-isopropylmalate/(R)-2-methylmalate dehydratase small subunit: 122080788, 122083292, 122093619.
(3) (2R,3S)-3-Isopropylmalate => 4-Methyl-2-oxopentanoate. (2R,3S)-3-Isopropylmalate + NAD+ <=> (2S)-2-Isopropyl-3-oxosuccinate + NADH + H+ (R04426, EC 1.1.1.85). Catalysed by 3-isopropylmalate dehydrogenase: 122079604. Then: 4-Methyl-2-oxopentanoate + CO2 <=> (2S)-2-Isopropyl-3-oxosuccinate (R01652). Non-enzymatic.

Isoleucine biosynthesis, pyruvate => 2-oxobutanoate (module M00535, partly present)
(1) Pyruvate => (R)-2-Methylmalate. Reaction R07399. No gene is listed for this step.
(2) (R)-2-Methylmalate => 2-Methylmaleate. (R)-2-Methylmalate <=> 2-Methylmaleate + H2O (R03896, EC 4.2.1.35). Catalysed by 3-isopropylmalate/(R)-2-methylmalate dehydratase large subunit: 122077108; 3-isopropylmalate/(R)-2-methylmalate dehydratase small subunit: 122080788, 122083292, 122093619.
(3) 2-Methylmaleate => D-erythro-3-Methylmalate. 2-Methylmaleate + H2O <=> D-erythro-3-Methylmalate (R03898, EC 4.2.1.35). Catalysed by 3-isopropylmalate/(R)-2-methylmalate dehydratase large subunit: 122077108; 3-isopropylmalate/(R)-2-methylmalate dehydratase small subunit: 122080788, 122083292, 122093619.
(4) D-erythro-3-Methylmalate => 2-Oxobutanoate. 2-Oxobutanoate + CO2 + NADH + H+ <=> D-erythro-3-Methylmalate + NAD+ (R00994, EC 1.1.1.85). Catalysed by 3-isopropylmalate dehydrogenase: 122079604.

Further reactions
  L-Aspartate => 4-Phospho-L-aspartate. ATP + L-Aspartate <=> ADP + 4-Phospho-L-aspartate (R00480, EC 2.7.2.4). Catalysed by aspartate kinase: 122079537, 122080393.
  4-Phospho-L-aspartate => L-Aspartate 4-semialdehyde. L-Aspartate 4-semialdehyde + Orthophosphate + NADP+ <=> 4-Phospho-L-aspartate + NADPH + H+ (R02291, EC 1.2.1.11). Catalysed by aspartate-semialdehyde dehydrogenase: 122077062, 122078422.
  2-Oxoglutarate <=> L-Glutamate. L-Alanine + 2-Oxoglutarate <=> Pyruvate + L-Glutamate (R00258, EC 2.6.1.2). Catalysed by alanine transaminase: 122064080; glutamate--glyoxylate aminotransferase: 122061852.
  Links 2-Oxoglutarate + L-Phenylalanine and L-Glutamate + Phenylpyruvate. L-Phenylalanine + 2-Oxoglutarate <=> Phenylpyruvate + L-Glutamate (R00694, EC 2.6.1.1). Catalysed by aspartate aminotransferase, chloroplastic: 122057079; aspartate aminotransferase, cytoplasmic: 122061623; aspartate aminotransferase, mitochondrial: 122063455, 122066993.
  Links 2-Oxoglutarate + L-Tyrosine and L-Glutamate + 3-(4-Hydroxyphenyl)pyruvate. L-Tyrosine + 2-Oxoglutarate <=> 3-(4-Hydroxyphenyl)pyruvate + L-Glutamate (R00734, EC 2.6.1.1). Catalysed by aspartate aminotransferase, chloroplastic: 122057079; aspartate aminotransferase, cytoplasmic: 122061623; aspartate aminotransferase, mitochondrial: 122063455, 122066993.
  2-Oxoglutarate => Succinyl-CoA. 2-Oxoglutarate + CoA + NAD+ <=> Succinyl-CoA + CO2 + NADH + H+ (R08549, EC 1.2.1.105). Catalysed by 2-oxoglutarate dehydrogenase E1 component: 122060228, 122086022; dihydrolipoyl dehydrogenase: 122058121, 122063315, 122070667, 122091408; 2-oxoglutarate dehydrogenase E2 component (dihydrolipoamide succinyltransferase): 122056957, 122059646.
  2-Oxoadipate => Glutaryl-CoA. 2-Oxoadipate + CoA + NAD+ <=> Glutaryl-CoA + CO2 + NADH + H+ (R01933, EC 1.2.1.-). Catalysed by dihydrolipoyl dehydrogenase: 122058121, 122063315, 122070667, 122091408; 2-oxoglutarate dehydrogenase E2 component (dihydrolipoamide succinyltransferase): 122056957, 122059646.
  Pyruvate => Acetyl-CoA. Pyruvate + CoA + NAD+ <=> Acetyl-CoA + CO2 + NADH + H+ (R00209, EC 1.2.1.104). Catalysed by pyruvate dehydrogenase E1 component subunit alpha: 122061830, 122076877, 122082804, 122085751; pyruvate dehydrogenase E1 component subunit beta: 122077116, 122077149, 122080389, 122089287; dihydrolipoyl dehydrogenase: 122058121, 122063315, 122070667, 122091408; pyruvate dehydrogenase E2 component (dihydrolipoyllysine-residue acetyltransferase): 122063190, 122063287, 122065664, 122072717, 122089405.
  3-Methyl-2-oxobutanoic acid => 2-Methylpropanoyl-CoA. 3-Methyl-2-oxobutanoic acid + CoA + NAD+ <=> 2-Methylpropanoyl-CoA + CO2 + NADH + H+ (R01210, EC 1.2.1.25). Catalysed by 2-oxoisovalerate dehydrogenase E1 component subunit alpha: 122062523, 122088446; 2-oxoisovalerate dehydrogenase E1 component subunit beta: 122088534; dihydrolipoyl dehydrogenase: 122058121, 122063315, 122070667, 122091408; 2-oxoisovalerate dehydrogenase E2 component (dihydrolipoyl transacylase): 122057869, 122091729.
  2-Oxobutanoate <=> (S)-2-Aminobutanoate. (S)-2-Aminobutanoate + 2-Oxoglutarate <=> 2-Oxobutanoate + L-Glutamate (R10991, EC 2.6.1.42). Catalysed by branched-chain amino acid aminotransferase: 122065004, 122066127, 122071864, 122087601.
  2-Oxobutanoate <=> (S)-2-Aminobutanoate. L-Alanine + 2-Oxobutanoate <=> Pyruvate + (S)-2-Aminobutanoate (R10992, EC 2.6.1.44). Catalysed by alanine-glyoxylate transaminase / (R)-3-amino-2-methylpropionate-pyruvate transaminase: 122081585, 122088751, 122089942.
  (S)-3-Methyl-2-oxopentanoic acid => (S)-2-Methylbutanoyl-CoA. (S)-3-Methyl-2-oxopentanoic acid + CoA + NAD+ <=> (S)-2-Methylbutanoyl-CoA + CO2 + NADH + H+ (R03171, EC 1.2.1.25). Catalysed by 2-oxoisovalerate dehydrogenase E1 component subunit alpha: 122062523, 122088446; 2-oxoisovalerate dehydrogenase E1 component subunit beta: 122088534; dihydrolipoyl dehydrogenase: 122058121, 122063315, 122070667, 122091408; 2-oxoisovalerate dehydrogenase E2 component (dihydrolipoyl transacylase): 122057869, 122091729.
  Oxaloacetate <=> L-Aspartate. L-Aspartate + 2-Oxoglutarate <=> Oxaloacetate + L-Glutamate (R00355, EC 2.6.1.1). Catalysed by aspartate aminotransferase, chloroplastic: 122057079; aspartate aminotransferase, cytoplasmic: 122061623; aspartate aminotransferase, mitochondrial: 122063455, 122066993.
  alpha-Isopropylmalate => (2R,3S)-3-Isopropylmalate. (2R,3S)-3-Isopropylmalate <=> alpha-Isopropylmalate (R10170, EC 4.2.1.33). Catalysed by 3-isopropylmalate/(R)-2-methylmalate dehydratase large subunit: 122077108; 3-isopropylmalate/(R)-2-methylmalate dehydratase small subunit: 122080788, 122083292, 122093619.
  (2R,3S)-3-Isopropylmalate => 4-Methyl-2-oxopentanoate. (2R,3S)-3-Isopropylmalate + NAD+ <=> 4-Methyl-2-oxopentanoate + CO2 + NADH + H+ (R10052, EC 1.1.1.85). Catalysed by 3-isopropylmalate dehydrogenase: 122079604.
  4-Methyl-2-oxopentanoate <=> L-Leucine. L-Leucine + 2-Oxoglutarate <=> 4-Methyl-2-oxopentanoate + L-Glutamate (R01090, EC 2.6.1.42). Catalysed by branched-chain amino acid aminotransferase: 122065004, 122066127, 122071864, 122087601.
  4-Methyl-2-oxopentanoate => 3-Methylbutanoyl-CoA. 4-Methyl-2-oxopentanoate + CoA + NAD+ <=> 3-Methylbutanoyl-CoA + CO2 + NADH + H+ (R01651, EC 1.2.1.25). Catalysed by 2-oxoisovalerate dehydrogenase E1 component subunit alpha: 122062523, 122088446; 2-oxoisovalerate dehydrogenase E1 component subunit beta: 122088534; dihydrolipoyl dehydrogenase: 122058121, 122063315, 122070667, 122091408; 2-oxoisovalerate dehydrogenase E2 component (dihydrolipoyl transacylase): 122057869, 122091729.
  L-Alanine <=> Pyruvate. L-Alanine + Glyoxylate <=> Pyruvate + Glycine (R00369, EC 2.6.1.44). Catalysed by alanine-glyoxylate transaminase / (R)-3-amino-2-methylpropionate-pyruvate transaminase: 122081585, 122088751, 122089942; alanine-glyoxylate transaminase / serine-glyoxylate transaminase / serine-pyruvate transaminase: 122068028, 122078862; glutamate--glyoxylate aminotransferase: 122061852.
  Indolylmethylthiohydroximate => Indolylmethyl-desulfoglucosinolate. Indolylmethylthiohydroximate + UDP-glucose <=> Indolylmethyl-desulfoglucosinolate + UDP (R08164, EC 2.4.1.195). Catalysed by N-hydroxythioamide S-beta-glucosyltransferase: 122076236, 122079279.
  2-(2'-Methylthio)ethylmalic acid <=> 3-(2'-Methylthio)ethylmalic acid (R08620, EC 4.2.1.170). Catalysed by 3-isopropylmalate/(R)-2-methylmalate dehydratase large subunit: 122077108.
  Links 2-Oxo-5-methylthiopentanoic acid and Homomethionine. 2-Oxo-5-methylthiopentanoic acid + L-Amino acid <=> Homomethionine + 2-Oxo acid (R08622, EC 2.6.1.-). Catalysed by branched-chain amino acid aminotransferase: 122065004, 122066127, 122071864, 122087601.
  4-Methylthiobutylthiohydroximate => 3-Methylthiopropyl-desulfoglucosinolate. 4-Methylthiobutylthiohydroximate + UDP-glucose <=> 3-Methylthiopropyl-desulfoglucosinolate + UDP (R08668, EC 2.4.1.195). Catalysed by N-hydroxythioamide S-beta-glucosyltransferase: 122076236, 122079279.
  2-(3'-Methylthio)propylmalic acid <=> 3-(3'-Methylthio)propylmalic acid (R08624, EC 4.2.1.170). Catalysed by 3-isopropylmalate/(R)-2-methylmalate dehydratase large subunit: 122077108.
  Links 2-Oxo-6-methylthiohexanoic acid and Dihomomethionine. 2-Oxo-6-methylthiohexanoic acid + L-Amino acid <=> Dihomomethionine + 2-Oxo acid (R08626, EC 2.6.1.-). Catalysed by branched-chain amino acid aminotransferase: 122065004, 122066127, 122071864, 122087601.
  2-(4'-Methylthio)butylmalic acid <=> 3-(4'-Methylthio)butylmalic acid (R08628, EC 4.2.1.170). Catalysed by 3-isopropylmalate/(R)-2-methylmalate dehydratase large subunit: 122077108.
  2-(5'-Methylthio)pentylmalic acid <=> 3-(5'-Methylthio)pentylmalic acid (R08634, EC 4.2.1.170). Catalysed by 3-isopropylmalate/(R)-2-methylmalate dehydratase large subunit: 122077108.
  2-(6'-Methylthio)hexylmalic acid <=> 3-(6'-Methylthio)hexylmalic acid (R08641, EC 4.2.1.170). Catalysed by 3-isopropylmalate/(R)-2-methylmalate dehydratase large subunit: 122077108.
  2-(7'-Methylthio)heptylmalic acid <=> 3-(7'-Methylthio)heptylmalic acid (R08645, EC 4.2.1.170). Catalysed by 3-isopropylmalate/(R)-2-methylmalate dehydratase large subunit: 122077108.
  L-Phenylalanine => (E)-Phenylacetaldoxime. L-Phenylalanine + 2 Oxygen + 2 [Reduced NADPH---hemoprotein reductase] <=> (E)-Phenylacetaldoxime + 2 [Oxidized NADPH---hemoprotein reductase] + CO2 + 3 H2O (R09578, EC 1.14.14.40). Catalysed by phenylalanine N-monooxygenase: 122059902, 122075084, 122081088, 122081317.
  Phenylacetothiohydroximate => Benzyl-desulfoglucosinolate. UDP-glucose + Phenylacetothiohydroximate <=> UDP + Desulfoglucotropeolin (R03213, EC 2.4.1.195). Catalysed by N-hydroxythioamide S-beta-glucosyltransferase: 122076236, 122079279.
  L-Tyrosine => (E)-4-Hydroxyphenylacetaldoxime. L-Tyrosine + 2 Oxygen + 2 [Reduced NADPH---hemoprotein reductase] <=> (E)-4-Hydroxyphenylacetaldehyde oxime + 2 [Oxidized NADPH---hemoprotein reductase] + 3 H2O + CO2 (R10671, EC 1.14.14.36). Catalysed by tyrosine N-monooxygenase: 122082619.

Modules complete in this genome
  Valine/isoleucine biosynthesis, pyruvate => valine / 2-oxobutanoate => isoleucine (M00019)
  Ornithine biosynthesis, glutamate => ornithine (M00028)
  Citrate cycle, first carbon oxidation, oxaloacetate => 2-oxoglutarate (M00010)
  Leucine biosynthesis, 2-oxoisovalerate => 2-oxoisocaproate (M00432)
  Pyruvate oxidation, pyruvate => acetyl-CoA (M00307)
